Pyrimidine metabolism in Lacticaseibacillus casei UW4
Subsystem of Lactobacillus casei UW4 (Tjmoutinho/Lactobacillus), a genome-scale metabolic model of Lacticaseibacillus casei UW4. It holds 45 reactions and 37 genes.
The model file names no subsystems; reactions are grouped by the subsystem or pathway that their identifiers have in BiGG, VMH, KEGG or MetaCyc, so a group may be only a fragment of its pathway.

1. ATP:CMP phosphotransferase (rxn00364_c), EC 2.7.4.14, 2.7.4.25
   ATP + CMP + H+ <=> ADP + CDP  (cytosol)
   Genes: 1051661_._4_._peg_._66

2. 2'-Deoxycytidine diphosphate:oxidized-thioredoxin 2'-oxidoreductase (rxn06076_c), EC 1.17.4.1
   CDP + trdrd => H2O + dCDP + trdox  (cytosol)
   Genes: 1051661_._4_._peg_._162 and 1051661_._4_._peg_._163 and 1051661_._4_._peg_._805

3. ATP:dCDP phosphotransferase (rxn01673_c), EC 2.7.4.6
   ATP + dCDP <=> ADP + dCTP  (cytosol)
   Genes: 1051661_._4_._peg_._796

4. dCTP aminohydrolase (dUMP-forming) (rxn05059_c), EC 3.5.4.30
   2 H2O + dCTP <=> PPi + NH3 + H+ + dUMP  (cytosol)
   Genes: 1051661_._4_._peg_._1685

5. ATP:deoxyuridine 5'-phosphotransferase (rxn01518_c), EC 2.7.1.21
   ATP + Deoxyuridine <=> ADP + H+ + dUMP  (cytosol)
   Genes: 1051661_._4_._peg_._897

6. ATP:dUMP phosphotransferase (rxn01517_c), EC 2.7.4.4, 2.7.4.9
   ATP + H+ + dUMP <=> ADP + dUDP  (cytosol)
   Genes: 1051661_._4_._peg_._248

7. ATP:dUDP phosphotransferase (rxn01678_c), EC 2.7.4.6
   ATP + dUDP <=> ADP + dUTP  (cytosol)
   Genes: 1051661_._4_._peg_._796

8. dUTP nucleotidohydrolase (rxn01519_c), EC 3.6.1.19, 3.6.1.23
   H2O + dUTP => PPi + 2 H+ + dUMP  (cytosol)
   Genes: 1051661_._4_._peg_._1484 or 1051661_._4_._peg_._1369

9. 5,10-Methylenetetrahydrofolate:dUMP C-methyltransferase (rxn01520_c), EC 2.1.1.45
   5-10-Methylenetetrahydrofolate + dUMP => dTMP + Dihydrofolate  (cytosol)
   Genes: 1051661_._4_._peg_._75

10. ATP:thymidine 5'-phosphotransferase (rxn01143_c), EC 2.7.1.21
   ATP + Thymidine <=> ADP + H+ + dTMP  (cytosol)
   Genes: 1051661_._4_._peg_._897

11. ATP:dTMP phosphotransferase (rxn01513_c), EC 2.7.4.12, 2.7.4.13, 2.7.4.9
   ATP + H+ + dTMP <=> ADP + dTDP  (cytosol)
   Genes: 1051661_._4_._peg_._747

12. ATP:dTDP phosphotransferase (rxn01512_c), EC 2.7.4.6
   ATP + dTDP <=> ADP + TTP  (cytosol)
   Genes: 1051661_._4_._peg_._796

13. ATP:dCMP phosphotransferase (rxn01219_c), EC 2.7.4.14, 2.7.4.25
   ATP + H+ + dCMP <=> ADP + dCDP  (cytosol)
   Genes: 1051661_._4_._peg_._66

14. NADPH:oxidized-thioredoxin oxidoreductase (rxn05289_c), EC 1.6.4.5, 1.8.1.9
   NADPH + H+ + trdox <=> NADP + trdrd  (cytosol)
   Genes: 1051661_._4_._peg_._1047 or 1051661_._4_._peg_._2048

15. 2'-Deoxyuridine 5'-triphosphate:oxydized-thioredoxin 2'-oxidoreductase (rxn05235_c), EC 1.17.4.2
   CTP + trdrd => H2O + dCTP + trdox  (cytosol)
   Genes: 1051661_._4_._peg_._2033

16. 2'-Deoxyuridine 5'-triphosphate:oxydized-thioredoxin 2'-oxidoreductase (rxn05236_c), EC 1.17.4.2
   UTP + trdrd => H2O + dUTP + trdox  (cytosol)
   Genes: 1051661_._4_._peg_._2033

17. 2'-Deoxyuridine 5'-diphosphate:oxidized-thioredoxin 2'-oxidoreductase (rxn06075_c), EC 1.17.4.1
   UDP + trdrd => H2O + dUDP + trdox  (cytosol)
   Genes: 1051661_._4_._peg_._162 and 1051661_._4_._peg_._163 and 1051661_._4_._peg_._805

18. ATP:CDP phosphotransferase (rxn00409_c), EC 2.7.4.6
   ATP + CDP <=> ADP + CTP  (cytosol)
   Genes: 1051661_._4_._peg_._796

19. UTP:ammonia ligase(ADP-forming) (rxn00410_c), EC 6.3.4.2
   ATP + NH3 + UTP <=> ADP + Phosphate + CTP + 2 H+  (cytosol)
   Genes: 1051661_._4_._peg_._2296 or 1051661_._4_._peg_._1137

20. dCMP aminohydrolase (rxn01217_c), EC 3.5.4.12
   H2O + H+ + dCMP => NH3 + dUMP  (cytosol)
   Genes: 1051661_._4_._peg_._1224

21. (S)-Dihydroorotate amidohydrolase (rxn01465_c), EC 3.5.2.3
   H2O + S-Dihydroorotate <=> H+ + N-Carbamoyl-L-aspartate  (cytosol)
   Genes: 1051661_._4_._peg_._148

22. ITP:cytidine 5'-phosphotransferase (rxn00707_c), EC 2.7.1.48
   ITP + Cytidine <=> CMP + H+ + IDP  (cytosol)
   Genes: 1051661_._4_._peg_._66

23. ITP:uridine 5'-phosphotransferase (rxn00715_c), EC 2.7.1.48
   ITP + Uridine <=> H+ + IDP + UMP  (cytosol)
   Genes: 1051661_._4_._peg_._416

24. GTP:uridine 5'-phosphotransferase (rxn00713_c), EC 2.7.1.48
   GTP + Uridine <=> GDP + H+ + UMP  (cytosol)
   Genes: 1051661_._4_._peg_._416

25. ATP:UMP phosphotransferase (rxn00119_c), EC 2.7.4.14, 2.7.4.22, 2.7.4.4
   ATP + H+ + UMP <=> ADP + UDP  (cytosol)
   Genes: 1051661_._4_._peg_._1594 or 1051661_._4_._peg_._248

26. ATP:uridine 5'-phosphotransferase (rxn00709_c), EC 2.7.1.48
   ATP + Uridine <=> ADP + H+ + UMP  (cytosol)
   Genes: 1051661_._4_._peg_._416

27. GTP:cytidine 5'-phosphotransferase (rxn00369_c), EC 2.7.1.-, 2.7.1.48
   GTP + Cytidine <=> GDP + CMP + H+  (cytosol)
   Genes: 1051661_._4_._peg_._416

28. 2',3'-Cyclic CMP 3'-nucleotidohydrolase (rxn02762_c), EC 3.1.4.16
   H2O + 2',3'-Cyclic CMP => H+ + 3'-CMP  (cytosol)
   Genes: 1051661_._4_._peg_._48

29. 2',3'-Cyclic UMP 3'-nucleotidohydrolase (rxn02522_c), EC 3.1.4.16
   H2O + 2',3'-Cyclic UMP => H+ + 3'-UMP  (cytosol)
   Genes: 1051661_._4_._peg_._48

30. hydrogen-carbonate:L-glutamine amido-ligase (ADP-forming, carbamate-phosphorylating) (rxn00414_c), EC 6.3.5.5
   H2O + 2 ATP + L-Glutamine + H2CO3 => 2 ADP + Phosphate + L-Glutamate + 2 H+ + Carbamoylphosphate  (cytosol)
   Genes: 1051661_._4_._peg_._146 and 1051661_._4_._peg_._147

31. Carbamoyl-phosphate:L-aspartate carbamoyltransferase (rxn01018_c), EC 2.1.3.2
   L-Aspartate + Carbamoylphosphate => Phosphate + H+ + N-Carbamoyl-L-aspartate  (cytosol)
   Genes: 1051661_._4_._peg_._149

32. ATP:cytidine 5'-phosphotransferase (rxn00365_c), EC 2.7.1.-, 2.7.1.213, 2.7.1.48
   ATP + Cytidine <=> ADP + CMP + H+  (cytosol)
   Genes: 1051661_._4_._peg_._416

33. Deoxycytidine aminohydrolase (rxn01800_c), EC 3.5.4.14, 3.5.4.5
   H2O + H+ + Deoxycytidine => NH3 + Deoxyuridine  (cytosol)
   Genes: 1051661_._4_._peg_._1685 or 1051661_._4_._peg_._259

34. deoxyuridine:orthophosphate 2-deoxy-D-ribosyltransferase (rxn01799_c), EC 2.4.2.1, 2.4.2.23, 2.4.2.3
   Phosphate + Deoxyuridine <=> Uracil + deoxyribose-1-phosphate  (cytosol)
   Genes: 1051661_._4_._peg_._2277 or 1051661_._4_._peg_._694

35. uracil hydro-lyase (adding D-ribose 5-phosphate;pseudouridine-5'-phosphate-forming) (rxn00776_c), EC 3.2.-.-, 4.2.1.70
   Uracil + ribose-5-phosphate => H2O + Pseudouridine 5'-phosphate  (cytosol)
   Genes: 1051661_._4_._peg_._1350 and 1051661_._4_._peg_._152 and 1051661_._4_._peg_._60

36. UMP:diphosphate phospho-alpha-D-ribosyltransferase (rxn00711_c), EC 2.4.2.9
   Uracil + PRPP => PPi + H+ + UMP  (cytosol)
   Genes: 1051661_._4_._peg_._151 and 1051661_._4_._peg_._892

37. Uridine:phosphate alpha-D-ribosyltransferase (rxn01366_c), EC 2.4.2.2, 2.4.2.3
   Phosphate + Uridine <=> Uracil + Ribose 1-phosphate  (cytosol)
   Genes: 1051661_._4_._peg_._694

38. Cytidine:orthophosphate alpha-D-ribosyltransferase (rxn01648_c), EC 2.4.2.2
   Phosphate + Cytidine <=> Cytosine + Ribose 1-phosphate  (cytosol)
   Genes: 1051661_._4_._peg_._694

39. (S)-dihydroorotate:fumarate oxidoreductase (rxn01360_c), EC 1.3.3.1, 1.3.98.1
   O2 + S-Dihydroorotate => H2O2 + Orotate  (cytosol)
   Genes: 1051661_._4_._peg_._481

40. Orotidine-5'-phosphate:diphosphate phospho-alpha-D-ribosyl-transferase (rxn01362_c), EC 2.4.2.10
   PRPP + Orotate => PPi + H+ + Orotidylic acid  (cytosol)
   Genes: 1051661_._4_._peg_._143 or 1051661_._4_._peg_._498

41. orotidine-5'-phosphate carboxy-lyase (UMP-forming) (rxn00710_c), EC 4.1.1.23
   H+ + Orotidylic acid => CO2 + UMP  (cytosol)
   Genes: 1051661_._4_._peg_._144

42. Cytidine aminohydrolase (rxn01368_c), EC 3.5.4.5
   H2O + H+ + Cytidine => NH3 + Uridine  (cytosol)
   Genes: 1051661_._4_._peg_._1685 or 1051661_._4_._peg_._259

43. ATP:UDP phosphotransferase (rxn00117_c), EC 2.7.4.6
   ATP + UDP <=> ADP + UTP  (cytosol)
   Genes: 1051661_._4_._peg_._796

44. UTP:L-glutamine amido-ligase (ADP-forming) (rxn00412_c), EC 6.3.4.2
   H2O + ATP + L-Glutamine + UTP => ADP + Phosphate + L-Glutamate + CTP + 2 H+  (cytosol)
   Genes: 1051661_._4_._peg_._2296 or 1051661_._4_._peg_._1137

45. UTP:cytidine 5'-phosphotransferase (rxn00368_c), EC 2.7.1.48
   UTP + Cytidine <=> UDP + CMP + H+  (cytosol)
   Genes: 1051661_._4_._peg_._416

Genes: 1051661_._4_._peg_._66, 1051661_._4_._peg_._796, 1051661_._4_._peg_._2033, 1051661_._4_._peg_._144, 1051661_._4_._peg_._1224, 1051661_._4_._peg_._143, 1051661_._4_._peg_._498, 1051661_._4_._peg_._148, 1051661_._4_._peg_._416, 1051661_._4_._peg_._48, 1051661_._4_._peg_._897, 1051661_._4_._peg_._1350, 1051661_._4_._peg_._152, 1051661_._4_._peg_._60, 1051661_._4_._peg_._151, 1051661_._4_._peg_._892, 1051661_._4_._peg_._2296, 1051661_._4_._peg_._1137, 1051661_._4_._peg_._149, 1051661_._4_._peg_._146, 1051661_._4_._peg_._147, 1051661_._4_._peg_._1685, 1051661_._4_._peg_._694, 1051661_._4_._peg_._248, 1051661_._4_._peg_._259, 1051661_._4_._peg_._481, 1051661_._4_._peg_._162, 1051661_._4_._peg_._163, 1051661_._4_._peg_._805, 1051661_._4_._peg_._1594, 1051661_._4_._peg_._2277, 1051661_._4_._peg_._1484, 1051661_._4_._peg_._1369, 1051661_._4_._peg_._747, 1051661_._4_._peg_._1047, 1051661_._4_._peg_._2048, 1051661_._4_._peg_._75